Selenocompound metabolism - Synechococcus sp. WH 7803
KEGG pathway syx00450
Organism: Synechococcus sp. WH 7803 (Prokaryotes > Bacteria > Cyanobacteriota > Synechococcus)
Projected from a reference pathway through KEGG orthologs, so not all of it need apply to this organism.
Class: Metabolism > Metabolism of other amino acids

[Reactions]
L-Selenocysteine => L-Alanine + Hydrogen selenide. L-Selenocysteine + Reduced acceptor <=> Hydrogen selenide + L-Alanine + Acceptor (R03599, EC 4.4.1.16). Catalysed by cysteine desulfurase / selenocysteine lyase: csd (SynWH7803_2147).
Hydrogen selenide => Selenophosphoric acid. ATP + Hydrogen selenide + H2O <=> AMP + Selenophosphoric acid + Orthophosphate (R03595, EC 2.7.9.3). Catalysed by selenide, water dikinase: SynWH7803_0241.
Selenate => Adenylyl selenate. ATP + Selenate <=> Diphosphate + Adenylyl selenate (R04929, EC 2.7.7.4). Catalysed by sulfate adenylyltransferase: cysD (SynWH7803_0354).
Se-Methyl-L-selenocysteine => Methaneselenol. Se-Methyl-L-selenocysteine + H2O <=> Pyruvate + Ammonia + Methaneselenol (R09366, EC 4.4.1.1). Catalysed by cystathionine gamma-lyase: SynWH7803_0587.
L-Selenocysteine => L-Selenocystathionine. O-Phosphorylhomoserine + L-Selenocysteine <=> L-Selenocystathionine + Orthophosphate (R04944, EC 2.5.1.48). Catalysed by cystathionine gamma-synthase: metB (SynWH7803_0586).
Selenohomocysteine => L-Selenomethionine. Selenohomocysteine + 5-Methyltetrahydropteroyltri-L-glutamate <=> L-Selenomethionine + Tetrahydropteroyltri-L-glutamate (R09365, EC 2.1.1.13). Catalysed by 5-methyltetrahydrofolate--homocysteine methyltransferase: metH (SynWH7803_1277).
L-Selenomethionine => Methaneselenol. L-Selenomethionine + H2O <=> Methaneselenol + Ammonia + 2-Oxobutanoate (R04770, EC 4.4.1.1). Catalysed by cystathionine gamma-lyase: SynWH7803_0587.
L-Selenomethionine => Selenomethionyl-tRNA(Met). ATP + L-Selenomethionine + tRNA(Met) <=> AMP + Diphosphate + Selenomethionyl-tRNA(Met) (R04773, EC 6.1.1.10). Catalysed by methionyl-tRNA synthetase: metG (SynWH7803_1128).
L-Selenocysteine => L-Selenocystathionine. O-Succinyl-L-homoserine + L-Selenocysteine <=> L-Selenocystathionine + Succinate (R04946, EC 2.5.1.48). Catalysed by cystathionine gamma-synthase: metB.
Selenite => Hydrogen selenide. Hydrogen selenide + 3 NADP+ + 3 H2O <=> Selenite + 3 NADPH + 5 H+ (R03596, EC 1.8.1.9). Catalysed by thioredoxin reductase (NADPH): trxB (SynWH7803_1634).
Methylselenic acid => Methaneselenol. 2 NADPH + 2 H+ + Methylselenic acid <=> 2 NADP+ + 2 H2O + Methaneselenol (R09372, EC 1.8.1.9). Catalysed by thioredoxin reductase (NADPH): trxB.
